264636.0 (lanl/friendlyNets): Glycolysis / Gluconeogenesis
Organism: Acholeplasma hippikon
16 reactions and 15 genes.
The model file names no subsystems; reactions are grouped by the subsystem or pathway that their identifiers have in BiGG, VMH, KEGG or MetaCyc, so a group may be only a fragment of its pathway.

1. Salicin 6-phosphate glucohydrolase (rxn03482_c0), EC 3.2.1.86
   H2O + Salicin-6P → beta-D-Glucose 6-phosphate + Saligenin  (cytosol)
   Genes: VEU82819.1

2. beta-D-Glucose 6-phosphate ketol-isomerase (rxn02380_c0), EC 5.3.1.9
   beta-D-Glucose 6-phosphate ⇌ D-fructose-6-phosphate  (cytosol)
   Genes: VEU83088.1

3. D-Glyceraldehyde-3-phosphate:NAD+ oxidoreductase(phosphorylating) (rxn00781_c0), EC 1.2.1.12, 1.2.1.59
   Glyceraldehyde3-phosphate + NAD + Phosphate ⇌ 1,3-Bisphospho-D-glycerate + NADH + H+  (cytosol)
   Genes: VEU83204.1

4. ATP:3-phospho-D-glycerate 1-phosphotransferase (rxn01100_c0), EC 2.7.2.3
   3-Phosphoglycerate + ATP ⇌ ADP + 1,3-Bisphospho-D-glycerate  (cytosol)
   Genes: VEU83181.1

5. (S)-Lactate:NAD+ oxidoreductase (rxn00499_c0), EC 1.1.1.27
   NAD + L-Lactate ⇌ NADH + Pyruvate + H+  (cytosol)
   Genes: VEU82283.1

6. ATP:pyruvate 2-O-phosphotransferase (rxn00148_c0), EC 2.7.1.40
   ATP + Pyruvate → ADP + Phosphoenolpyruvate + H+  (cytosol)
   Genes: VEU83268.1

7. 2-phospho-D-glycerate hydro-lyase (phosphoenolpyruvate-forming) (rxn00459_c0), EC 4.2.1.11
   2-Phospho-D-glycerate ⇌ H2O + Phosphoenolpyruvate  (cytosol)
   Genes: VEU82603.1

8. pyruvate:thiamin diphosphate acetaldehydetransferase (decarboxylating) (rxn00011_c0), EC 1.2.4.1, 2.2.1.6, 4.1.1.1
   Pyruvate + TPP + H+ → CO2 + 2-Hydroxyethyl-ThPP  (cytosol)
   Genes: VEU83115.1 and VEU83116.1

9. 2-(alpha-Hydroxyethyl)thiamine diphosphate:lipoamide (rxn02342_c0), EC 1.2.4.1
   Lipoamide + 2-Hydroxyethyl-ThPP ⇌ TPP + S-Acetyldihydrolipoamide  (cytosol)
   Genes: VEU83115.1 and VEU83116.1

10. acetyl-CoA:enzyme N6-(dihydrolipoyl)lysine S-acetyltransferase (rxn01871_c0), EC 2.3.1.12
   Dihydrolipoamide + Acetyl-CoA ⇌ CoA + S-Acetyldihydrolipoamide  (cytosol)
   Genes: VEU83117.1

11. D-glyceraldehyde-3-phosphate aldose-ketose-isomerase (rxn00747_c0), EC 5.3.1.1
   Glyceraldehyde3-phosphate ⇌ Glycerone-phosphate  (cytosol)
   Genes: VEU83184.1

12. Arbutin 6-phosphate glucohydrolase (rxn03481_c0), EC 3.2.1.86
   H2O + Arbutin-6P → Quinol + beta-D-Glucose 6-phosphate  (cytosol)
   Genes: VEU82819.1

13. 2-Phospho-D-glycerate 2,3-phosphomutase (rxn01106_c0), EC 5.4.2.1, 5.4.2.11, 5.4.2.12
   2-Phospho-D-glycerate ⇌ 3-Phosphoglycerate  (cytosol)
   Genes: VEU82605.1

14. Ethanol:NAD+ oxidoreductase (rxn00543_c0), EC 1.1.1.1, 1.1.1.71
   Ethanol + NAD ⇌ NADH + H+ + Acetaldehyde  (cytosol)
   Genes: VEU82847.1

15. Acetaldehyde:NAD+ oxidoreductase (rxn00506_c0), EC 1.2.1.3, 1.2.1.5
   H2O + NAD + Acetaldehyde → NADH + Acetate + 2 H+  (cytosol)
   Genes: VEU82151.1

16. alpha-D-Glucose 1-phosphate 1,6-phosphomutase (rxn00704_c0), EC 5.4.2.2, 5.4.2.5
   Glucose-1-phosphate ⇌ D-glucose-6-phosphate  (cytosol)
   Genes: VEU82538.1